Lactobacillus plantarum strain NAB1 (Tjmoutinho/Lactobacillus): Galactose metabolism
Organism: Lactiplantibacillus plantarum
16 reactions and 22 genes.
The model file names no subsystems; reactions are grouped by the subsystem or pathway that their identifiers have in BiGG, VMH, KEGG or MetaCyc, so a group may be only a fragment of its pathway.

1. UDPglucose 4-epimerase, EC 5.1.3.2
   UDP-glucose <=> UDP-galactose  (cytosol)
   Genes: 1590_._226_._peg_._1884 or 1590_._226_._peg_._2241 or 1590_._226_._peg_._3313 or 1590_._226_._peg_._3314 or 1590_._226_._peg_._404

2. UDP-D-galactopyranose furanomutase, EC 5.4.99.9
   UDP-galactose <=> UDP-D-galacto-1,4-furanose  (cytosol)
   Genes: 1590_._226_._peg_._372 or 1590_._226_._peg_._425

3. UTP:alpha-D-galactose-1-phosphate uridylyltransferase, EC 2.7.7.10
   UTP + D-Galactose 1-phosphate <=> PPi + UDP-galactose  (cytosol)
   Genes: 1590_._226_._peg_._146 or 1590_._226_._peg_._3312

4. D-Galactose 6-phosphate ketol-isomerase, EC 5.3.1.26
   6-Phospho-D-galactose <=> D-Tagatose 6-phosphate  (cytosol)
   Genes: 1590_._226_._peg_._3376

5. UTP:D-Tagatose 6-phosphate 1-phosphotransferase, EC 2.7.1.11
   UTP + D-Tagatose 6-phosphate <=> UDP + H+ + D-Tagatose 1,6-biphosphate  (cytosol)
   Genes: 1590_._226_._peg_._2609 or 1590_._226_._peg_._843

6. CTP:D-Tagatose 6-phosphate 1-phosphotransferase, EC 2.7.1.11
   CTP + D-Tagatose 6-phosphate <=> H+ + CDP + D-Tagatose 1,6-biphosphate  (cytosol)
   Genes: 1590_._226_._peg_._2609 or 1590_._226_._peg_._843

7. ATP:D-tagatose-6-phosphate 1-phosphotransferase, EC 2.7.1.11, 2.7.1.144, 2.7.1.56
   ATP + D-Tagatose 6-phosphate <=> ADP + H+ + D-Tagatose 1,6-biphosphate  (cytosol)
   Genes: 1590_._226_._peg_._2231 or 1590_._226_._peg_._2062 or (1590_._226_._peg_._2609 or 1590_._226_._peg_._843) or 1590_._226_._peg_._3315

8. ITP:D-Tagatose 6-phosphate 1-phosphotransferase, EC 2.7.1.11
   ITP + D-Tagatose 6-phosphate <=> H+ + IDP + D-Tagatose 1,6-biphosphate  (cytosol)
   Genes: 1590_._226_._peg_._2609 or 1590_._226_._peg_._843

9. Galactitol-1-phosphate:NAD oxidoreductase, EC 1.1.1.-, 1.1.1.251
   NAD + Galactitol 1-phosphate <=> NADH + H+ + D-Tagatose 6-phosphate  (cytosol)
   Genes: 1590_._226_._peg_._3367 or 1590_._226_._peg_._3367

10. a-galactosidase (stachyose), EC 3.2.1.22
   H2O + Stachyose => Galactose + Melitose  (cytosol)
   Genes: 1590_._226_._peg_._3318

11. melibiose galactohydrolase, EC 3.2.1.22
   H2O + Melibiose <=> D-Glucose + Galactose  (cytosol)
   Genes: 1590_._226_._peg_._3318

12. ATP:D-galactose 1-phosphotransferase, EC 2.7.1.6
   ATP + Galactose <=> ADP + H+ + D-Galactose 1-phosphate  (cytosol)
   Genes: 1590_._226_._peg_._3315

13. Raffinose galactohydrolase, EC 3.2.1.22
   H2O + Melitose => Sucrose + Galactose  (cytosol)
   Genes: 1590_._226_._peg_._3318

14. sucrose glucohydrolase, EC 3.2.1.10, 3.2.1.20, 3.2.1.48
   H2O + Sucrose => D-Glucose + D-Fructose  (cytosol)
   Genes: (1590_._226_._peg_._3011 or 1590_._226_._peg_._3026 or 1590_._226_._peg_._3029) or 1590_._226_._peg_._2726

15. 2-dehydro-3-deoxy-D-galactonate-6-phosphate D-glyceraldehyde-3-phosphate-lyase (pyruvate-forming), EC 4.1.2.21, 4.1.2.55
   2-Dehydro-3-deoxy-D-galactonate 6-phosphate <=> Pyruvate + Glyceraldehyde3-phosphate  (cytosol)
   Genes: 1590_._226_._peg_._3051

16. rxn03838, EC 3.2.1.22
   H2O + Manninotriose => Galactose + Melibiose  (cytosol)
   Genes: 1590_._226_._peg_._3318

Genes: 1590_._226_._peg_._2609, 1590_._226_._peg_._843, 1590_._226_._peg_._2231, 1590_._226_._peg_._2062, 1590_._226_._peg_._3315, 1590_._226_._peg_._1884, 1590_._226_._peg_._2241, 1590_._226_._peg_._3313, 1590_._226_._peg_._3314, 1590_._226_._peg_._404, 1590_._226_._peg_._3011, 1590_._226_._peg_._3026, 1590_._226_._peg_._3029, 1590_._226_._peg_._2726, 1590_._226_._peg_._372, 1590_._226_._peg_._425, 1590_._226_._peg_._3376, 1590_._226_._peg_._3318, 1590_._226_._peg_._3367, 1590_._226_._peg_._146, 1590_._226_._peg_._3312, 1590_._226_._peg_._3051